# Cardiolipin Biosynthesis CL(i-13:0/i-19:0/i-22:0/a-13:0) (SMP0059467, PW060406)

Organism: Homo sapiens
Category: Metabolite Pathway / Disease

## Description
Cardiolipin (CL) is an important component of the inner mitochondrial membrane where it constitutes about 20% of the total lipid composition. It is essential for the optimal function of numerous enzymes that are involved in mitochondrial energy metabolism. (Wikipedia) Cardiolipin biosynthesis occurs mainly in the mitochondria, but there also exists an alternative synthesis route for CDP-diacylglycerol that takes place in the endoplasmic reticulum. This second route may supplement this pathway. All membrane-localized enzymes are coloured dark green in the image. First, dihydroxyacetone phosphate (or glycerone phosphate) from glycolysis is used by the cytosolic enzyme glycerol-3-phosphate dehydrogenase [NAD(+)] to synthesize sn-glycerol 3-phosphate. Second, the mitochondrial outer membrane enzyme glycerol-3-phosphate acyltransferase esterifies an acyl-group to the sn-1 position of sn-glycerol 3-phosphate to form 1-acyl-sn-glycerol 3-phosphate (lysophosphatidic acid or LPA). Third, the enzyme 1-acyl-sn-glycerol-3-phosphate acyltransferase converts LPA into phosphatidic acid (PA or 1,2-diacyl-sn-glycerol 3-phosphate) by esterifying an acyl-group to the sn-2 position of the glycerol backbone. PA is then transferred to the inner mitochondrial membrane to continue cardiolipin synthesis. Fourth, magnesium-dependent phosphatidate cytidylyltransferase catalyzes the conversion of PA into CDP-diacylglycerol. Fifth, CDP-diacylglycerol--glycerol-3-phosphate 3-phosphatidyltransferase synthesizes phosphatidylglycerophosphate (PGP). Sixth, phosphatidylglycerophosphatase and protein-tyrosine phosphatase dephosphorylates PGP to form phosphatidylglycerol (PG). Last, cardiolipin synthase catalyzes the synthesis of cardiolipin by transferring a phosphatidyl group from a second CDP-diacylglycerol to PG. It requires a divalent metal cation cofactor. Newly synthesized cardiolipins undergo remodeling, a process carried out by the enzyme tafazzin. A mutated tafazzin gene disrupts this post-synthetic remodeling and causes Barth syndrome (BTHS), an X-linked human disease (PMID: 16973164). BTHS patients seem to lack acyl specificity and consequently, many potential cardiolipin species can exist (PMID: 16226238).

## Reactions
1. NADH + Dihydroxyacetone phosphate + Hydrogen Ion => NAD + Glycerol 3-phosphate; enzyme: Glycerol-3-phosphate dehydrogenase [NAD(+)], cytoplasmic (GPD1)
2. Isotridecanoyl-CoA + Glycerol 3-phosphate => Coenzyme A + LPA(i-13:0/0:0); enzyme: Glycerol-3-phosphate acyltransferase 1, mitochondrial (GPAM)
3. LPA(i-13:0/0:0) + Isononadecanoyl-CoA => Coenzyme A + PA(i-13:0/i-19:0); enzyme: 1-acyl-sn-glycerol-3-phosphate acyltransferase epsilon (AGPAT5)
4. Cytidine triphosphate + PA(i-13:0/i-19:0) => CDP-DG(i-13:0/i-19:0) + Pyrophosphate; enzyme: Phosphatidate cytidylyltransferase 2 (CDS2); EC 2.7.7.41
5. CDP-DG(i-13:0/i-19:0) + Glycerol 3-phosphate => PGP(i-13:0/i-19:0) + Cytidine monophosphate; enzyme: CDP-diacylglycerol--glycerol-3-phosphate 3-phosphatidyltransferase, mitochondrial (PGS1); EC 2.7.8.5
6. PGP(i-13:0/i-19:0) + Water => PG(i-13:0/i-19:0) + Phosphate; enzyme: Phosphatidylglycerophosphatase and protein-tyrosine phosphatase 1 (PTPMT1)
7. CDP-DG(i-22:0/a-13:0) + PG(i-13:0/i-19:0) => Cytidine monophosphate + CL(i-13:0/i-19:0/i-22:0/a-13:0); enzyme: Cardiolipin synthase (CRLS1)

## Linked pathways
Glycolysis via Dihydroxyacetone phosphate

## Proteins
Phosphatidate cytidylyltransferase 2 (CDS2, O95674); Cardiolipin synthase (CRLS1, Q9UJA2); CDP-diacylglycerol--glycerol-3-phosphate 3-phosphatidyltransferase, mitochondrial (PGS1, Q32NB8); Glycerol-3-phosphate acyltransferase 1, mitochondrial (GPAM, Q9HCL2); Glycerol-3-phosphate dehydrogenase [NAD(+)], cytoplasmic (GPD1, P21695); Phosphatidylglycerophosphatase and protein-tyrosine phosphatase 1 (PTPMT1, Q8WUK0); 1-acyl-sn-glycerol-3-phosphate acyltransferase epsilon (AGPAT5, Q9NUQ2)

## Metabolites
CDP-DG(i-13:0/i-19:0); CDP-DG(i-22:0/a-13:0); CL(i-13:0/i-19:0/i-22:0/a-13:0); Coenzyme A; Cytidine monophosphate; Cytidine triphosphate; Dihydroxyacetone phosphate; Glycerol 3-phosphate; Hydrogen Ion; Isononadecanoyl-CoA; Isotridecanoyl-CoA; LPA(i-13:0/0:0); NAD; NADH; PA(i-13:0/i-19:0); PG(i-13:0/i-19:0); PGP(i-13:0/i-19:0); Phosphate; Pyrophosphate; Water

## References
PMID 16678169, PMID 21173190, PMID 22409430, PMID 18238778, PMID 16460752, PMID 24549054, PMID 7772607, PMID 14702039, PMID 17974005